Pathway: Butanoate metabolism - Pseudomonas sp. ML2-2023-3
KEGG pathway psml00650
Organism: Pseudomonas sp. ML2-2023-3 (Prokaryotes > Bacteria > other Gammaproteobacteria > Pseudomonas)
The steps and any description are KEGG's general ones. This genome's genes are matched to them by orthology.
Only part of this genome's gene assignments is listed here.
Class: Metabolism > Carbohydrate metabolism

[GABA (gamma-Aminobutyrate) shunt (module M00027, partly present)]
1) L-Glutamate => 4-Aminobutanoate. L-Glutamate <=> 4-Aminobutanoate + CO2 (R00261, EC 4.1.1.15). Catalysed by glutamate decarboxylase: V6P94_07025.
2) 4-Aminobutanoate <=> Succinate semialdehyde. 4-Aminobutanoate + 2-Oxoglutarate <=> Succinate semialdehyde + L-Glutamate (R01648, EC 2.6.1.19). Catalysed by 5-aminovalerate/4-aminobutyrate aminotransferase: gabT (V6P94_02520).
3) Succinate semialdehyde => Succinate. Succinate semialdehyde + NAD+ + H2O <=> Succinate + NADH + H+ (R00713, EC 1.2.1.16). Catalysed by succinate-semialdehyde dehydrogenase / glutarate-semialdehyde dehydrogenase: gabD (V6P94_02525). Alternatively: Succinate semialdehyde + NADP+ + H2O <=> Succinate + NADPH + H+ (R00714, EC 1.2.1.16, 1.2.1.79). Catalysed by succinate-semialdehyde dehydrogenase / glutarate-semialdehyde dehydrogenase: gabD.

[Further reactions]
  Acetyl-CoA <=> Acetoacetyl-CoA. 2 Acetyl-CoA <=> CoA + Acetoacetyl-CoA (R00238, EC 2.3.1.9). Catalysed by acetyl-CoA C-acetyltransferase: V6P94_23820.
  Propan-2-ol <=> Acetone. Propan-2-ol + NAD+ <=> Acetone + NADH + H+ (R10703, EC 1.1.1.-). Catalysed by alcohol dehydrogenase: V6P94_16060.
  Succinate <=> Fumarate. Quinone + Succinate <=> Hydroquinone + Fumarate (R02164, EC 1.3.5.1). Catalysed by succinate dehydrogenase flavoprotein subunit: sdhA (V6P94_11140); succinate dehydrogenase cytochrome b subunit: sdhC (V6P94_11130), sdhC (V6P94_24870); succinate dehydrogenase membrane anchor subunit: sdhD (V6P94_11135).
  Pyruvate => (S)-2-Acetolactate. (S)-2-Acetolactate + CO2 <=> 2 Pyruvate (R00226, EC 2.2.1.6). Catalysed by acetolactate synthase I/III small subunit: ilvN (V6P94_23700).
  Butanal => Butanoyl-CoA. Butanal + CoA + NAD+ <=> Butanoyl-CoA + NADH + H+ (R01172, EC 1.2.1.10, 1.2.1.87). Catalysed by acetaldehyde dehydrogenase: V6P94_18060; acetaldehyde/propanal dehydrogenase: V6P94_13785.
  Crotonoyl-CoA <=> (S)-3-Hydroxybutanoyl-CoA. (S)-3-Hydroxybutanoyl-CoA <=> Crotonoyl-CoA + H2O (R03026, EC 4.2.1.17). Catalysed by 3-hydroxyacyl-CoA dehydrogenase / enoyl-CoA hydratase / 3-hydroxybutyryl-CoA epimerase / enoyl-CoA isomerase: fadB (V6P94_10360).
  (S)-3-Hydroxybutanoyl-CoA <=> Acetoacetyl-CoA. (S)-3-Hydroxybutanoyl-CoA + NAD+ <=> Acetoacetyl-CoA + NADH + H+ (R01975, EC 1.1.1.35). Catalysed by 3-hydroxyacyl-CoA dehydrogenase / enoyl-CoA hydratase / 3-hydroxybutyryl-CoA epimerase / enoyl-CoA isomerase: fadB.
  (S)-3-Hydroxybutanoyl-CoA <=> (R)-3-Hydroxybutanoyl-CoA (R03276, EC 5.1.2.3). Catalysed by 3-hydroxyacyl-CoA dehydrogenase / enoyl-CoA hydratase / 3-hydroxybutyryl-CoA epimerase / enoyl-CoA isomerase: fadB.
  2-Hydroxyglutarate <=> 2-Hydroxyglutaryl-CoA. Acetyl-CoA + 2-Hydroxyglutarate <=> Acetate + 2-Hydroxyglutaryl-CoA (R04000, EC 2.8.3.12). Catalysed by glutaconate CoA-transferase, subunit A: V6P94_08610; glutaconate CoA-transferase, subunit B: V6P94_08615.
